thiazole biosynthesis II (aerobic bacteria) in Coprobacillus cateniformis
Subsystem of Generated by homology with MetaCyc database (JunGeng/Microbiota-D3), a genome-scale metabolic model of Coprobacillus cateniformis. It holds 3 reactions and 5 genes.

1. 1-deoxy-D-xylulose-5-phosphate synthase;1-deoxy-D-xylulose 5-phosphate synthase;1-deoxyxylulose-5-phosphate synthase (DXS-RXN), EC 2.2.1.7
   D-glyceraldehyde 3-phosphate + H+ + pyruvate => CO2 + 1-deoxy-D-xylulose 5-phosphate  (system)
   Genes: HMPREF0273_RS0108205 [WP_008787223.1] or HMPREF0273_RS0100550 [WP_008789545.1] or HMPREF0273_RS0109165 [WP_008790670.1] or WP_054325148.1
   Rhea 12606; KEGG R05636

2. cysteine desulfurase;L-cysteine:[protein cysteine] sulfurtransferase (RXN0-308)
   L-cysteine + -Cys- => L-alanine + C15812  (system)
   Genes: HMPREF0273_RS0103000 [WP_008790604.1]
   Rhea 17458; KEGG R07460

3. cysteine desulfurtrase (RXN-12621)
   Adenylated-ThiS-Proteins + A(H2) + C15812 => AMP + an oxidized electron carrier + -Cys- + 2 H+ + C-terminal Gly-NH-CH(2)-C(O)SH residue  (system)
   Genes: HMPREF0273_RS0103000 [WP_008790604.1]

Genes: HMPREF0273_RS0103000, HMPREF0273_RS0108205, HMPREF0273_RS0100550, HMPREF0273_RS0109165, WP_054325148.1